Toluene degradation in Rhodobacter sphaeroides (strain ATCC 17023 / 2.4.1 / NCIB 8253 / DSM 158)
Subsystem of Path2Models BMID000000140612, a genome-scale metabolic model of Rhodobacter sphaeroides (strain ATCC 17023 / 2.4.1 / NCIB 8253 / DSM 158). It holds 6 reactions and 7 genes.
The model assigns no subsystems; reactions are grouped by the KEGG pathway of their KEGG reaction, so a group may be only a fragment of its pathway. Arrows are two-way because the pipeline did not curate directions.

reaction | equation | compartment | EC | gene rule | PMID
R09226 | H2O + 4-methyl-3-oxoadipate-enol-lactone ⇌ H(+) + 4-methyl-3-oxoadipate | intracellular | 3.1.1.-, 3.1.1.24 | MetaCyc_GJAS_861_MONOMER or MetaCyc_GJAS_4038_MONOMER | -
R05599 | H2O + (E)-2-benzylidenesuccinyl-CoA(5-) ⇌ 2-carboxymethyl-3-hydroxyphenylpropionyl-CoA | intracellular | 4.2.1.- | MetaCyc_GJAS_3127_MONOMER or MetaCyc_GJAS_2935_MONOMER | -
R07665 | H2O + 3-hydroxybenzyl alcohol + NAD(+) ⇌ H(+) + NADH(2-) + 3-phenylphenol + dioxygen | intracellular | 1.14.13.- | RSP_2607 | -
Toluene,NADPH:oxogen oxidoreductase (3-hydroxylating) | H2O + 3-phenylphenol + NADP(+) ⇌ H(+) + dioxygen + NADPH + toluene | intracellular | 1.14.13.- | RSP_0672 | -
toluene,NADH:oxygen oxidoreductase (1,2-hydroxylating) | H(+) + NADH(2-) + dioxygen + toluene ⇌ toluene-cis-1,2-dihydrodiol + NAD(+) | intracellular | 1.14.12.11 | RSP_0900 | -
R07663 | dioxygen + toluene-4-sulfonate ⇌ sulfate + 4-methylphenol | intracellular | 1.14.13.- | RSP_2607 | -